One subsystem of EMBL GEMs Clostridium pasteurianum BC1, a genome-scale metabolic model of Clostridium pasteurianum BC1: 6 reactions and 4 genes.
The model file names no subsystems; reactions are grouped by the subsystem or pathway that their identifiers have in BiGG, VMH, KEGG or MetaCyc, so a group may be only a fragment of its pathway.

1. Nicotinate-mononucleotide adenylyltransferase, EC 6.3.5.1
   ATP + Deamino-NAD+ + L-Glutamine + H2O => AMP + L-Glutamate + H+ + NAD+ + Diphosphate  (cytosol)
   Genes: WP_015616321.1

2. Nicotinamide ribonucleotide phosphohydrolase, EC 3.1.3.5
   H2O + NMN => Phosphate + N Ribosylnicotinamide C11H15N2O5  (cytosol)
   Genes: WP_015617057.1

3. Purine nucleoside phosphorylase, EC 2.4.2.1
   Phosphate + N Ribosylnicotinamide C11H15N2O5 <=> H+ + Nicotinamide + Alpha-D-Ribose 1-phosphate  (cytosol)
   Genes: WP_015615861.1 or WP_015615862.1

4. Nucleotide phosphatase, EC 2.4.2.1
   H+ + Nicotinate + Alpha-D-Ribose 1-phosphate => Phosphate + Nicotinate D-ribonucleoside  (cytosol)
   Genes: WP_015615861.1

5. Nicotinate D-ribonucleotide synthase (ATP), EC 2.7.1.173
   ATP + Nicotinate D-ribonucleoside => ADP + H+ + Nicotinate D-ribonucleotide  (cytosol)

6. 5'-nucleotidase, EC 3.1.3.5
   H2O + Nicotinate D-ribonucleotide => Phosphate + Nicotinate D-ribonucleoside  (cytosol)
   Genes: WP_015617057.1

Genes: WP_015616321.1, WP_015617057.1, WP_015615861.1, WP_015615862.1

Subsystem: NAD Metabolism